Histidine metabolism in Citrobacter sp KTE32
Subsystem of AGORA2 Citrobacter sp KTE32, a genome-scale metabolic model of Citrobacter sp KTE32, version 2.01. It holds 15 reactions and 13 genes.

- ATP + 5-Phospho-alpha-D-ribose 1-diphosphate => Diphosphate + 1-(5-Phosphoribosyl)-ATP in the cytosol. ATP phosphoribosyltransferase (EC 2.4.2.17), encoded by WEU_RS09900.
- H2O + 1-(5-Phosphoribosyl)-ATP => H+ + Diphosphate + 1-(5-Phosphoribosyl)-AMP in the cytosol. phosphoribosyl-ATP pyrophosphatase (EC 3.6.1.31), encoded by WEU_RS09865 and WEU_RS09865.
- H2O + 1-(5-Phosphoribosyl)-AMP => 1-(5-Phosphoribosyl)-5-[(5-phosphoribosylamino)methylideneamino]imidazole-4-carboxamide in the cytosol. phosphoribosyl-AMP cyclohydrolase (EC 3.5.4.19), encoded by WEU_RS09865 and WEU_RS09865.
- 1-(5-Phosphoribosyl)-5-[(5-phosphoribosylamino)methylideneamino]imidazole-4-carboxamide <=> 5-[(5-phospho-1-deoxyribulos-1-ylamino)methylideneamino]-1-(5-phosphoribosyl)imidazole-4-carboxamide in the cytosol. 1-(5-phosphoribosyl)-5-[(5-phosphoribosylamino)methylideneamino)imidazole-4-carboxamide isomerase (EC 5.3.1.16), encoded by WEU_RS09875.
- L-glutamine + 5-[(5-phospho-1-deoxyribulos-1-ylamino)methylideneamino]-1-(5-phosphoribosyl)imidazole-4-carboxamide => 5-Amino-1-(5-Phospho-D-ribosyl)imidazole-4-carboxamide + D-erythro-1-(Imidazol-4-yl)glycerol 3-phosphate + L-glutamate + H+ in the cytosol. Imidazole-glycerol-3-phosphate synthase (EC 2.4.2.-), encoded by WEU_RS09870 and WEU_RS09880.
- D-erythro-1-(Imidazol-4-yl)glycerol 3-phosphate => H2O + 3-(Imidazol-4-yl)-2-oxopropyl phosphate in the cytosol. imidazoleglycerol-phosphate dehydratase (EC 4.2.1.19), encoded by WEU_RS09885.
- 2-Oxoglutarate + L-Histidinol phosphate <=> L-glutamate + 3-(Imidazol-4-yl)-2-oxopropyl phosphate in the cytosol. Histidinol-phosphate aminotransferase (EC 2.6.1.9), encoded by WEU_RS09890 and unknown gene.
- H2O + L-Histidinol phosphate => L-Histidinol + phosphate in the cytosol. histidinol-phosphatase (EC 3.1.3.15), encoded by WEU_RS09885.
- L-Histidinol + NAD+ <=> H+ + L-Histidinal + NADH in the cytosol. L-histidinol:NAD+ oxidoreductase, encoded by WEU_RS09895.
- H2O + L-Histidinal + NAD+ => 2 H+ + L-histidine + NADH in the cytosol. L-histidinal:NAD+ oxidoreductase, encoded by WEU_RS09895.
- L-histidine => Ammonium + Urocanate in the cytosol. Histidase (EC 4.3.1.3), encoded by WEU_RS16925.
- H2O + Urocanate => 4-Imidazolone-5-propanoate in the cytosol. Urocanase (EC 4.2.1.49), encoded by WEU_RS16930.
- 4-Imidazolone-5-propanoate + H2O => N-Formimidoyl-L-glutamate + H+ in the cytosol. Imidazolonepropionase (EC 3.5.2.7), encoded by WEU_RS16945.
- N-Formimidoyl-L-glutamate + H2O + H+ => Formamide + L-glutamate in the cytosol. formimidoylglutamase (EC 3.5.3.8), encoded by WEU_RS16940.
- H2O + Indole-3-acetamide => indole-3-acetate + Ammonium in the cytosol. iad[c] amidohydrolase (EC 3.5.1.4), encoded by WEU_RS19520.

Genes: WEU_RS09900, WEU_RS16940, WEU_RS16925, WEU_RS09895, WEU_RS09885, WEU_RS09890, WEU_RS09870, WEU_RS09880, WEU_RS19520, WEU_RS16945, WEU_RS09865, WEU_RS09875, WEU_RS16930